One subsystem of AGORA 1.03 Kytococcus sedentarius DSM 20547, a genome-scale metabolic model of Kytococcus sedentarius DSM 20547: 10 reactions and 11 genes.

1. mannose-1-phosphate guanylyltransferase, EC 2.7.7.13
   GTP + H+ + D-Mannose 1-phosphate => GDP-alpha-D-mannose(2-) + Diphosphate  (cytosol)
   Genes: g.1725.peg.2034 or g.1725.peg.2034

2. Phosphomannomutase, EC 5.4.2.8
   D-Mannose 1-phosphate <=> D-Mannose 6-phosphate  (cytosol)
   Genes: g.1725.peg.2269 or g.1725.peg.2080

3. Mannose-6-Phosphate Isomerase, EC 5.3.1.8
   D-Mannose 6-phosphate <=> D-Fructose 6-phosphate  (cytosol)
   Genes: g.1725.peg.320 or g.1725.peg.451

4. D-Fructose-6-phosphate D-erythrose-4-phosphate-lyase
   D-Fructose 6-phosphate + phosphate => Acetyl phosphate + D-Erythrose 4-phosphate + H2O  (cytosol)
   Genes: g.1725.peg.1820

5. Rhamnulose-1-phosphate aldolase, EC 4.1.2.19
   L-Rhamnulose 1-phosphate <=> Dihydroxyacetone phosphate + (S)-lactaldehyde  (cytosol)
   Genes: g.1725.peg.1820

6. D-Fructose 1-Phosphate D-Glyceraldehyde-3-Phosphate-Lyase, EC 4.1.2.13
   D-Fructose 1-phosphate <=> Dihydroxyacetone phosphate + D-Glyceraldehyde  (cytosol)
   Genes: g.1725.peg.2060

7. Triokinase, EC 2.7.1.28
   ATP + D-Glyceraldehyde => ADP + Glyceraldehyde 3-phosphate + H+  (cytosol)
   Genes: g.1725.peg.393

8. xylose isomerase, EC 5.3.1.5
   D-glucose <=> D-Fructose  (cytosol)
   Genes: g.1725.peg.122

9. Hexokinase (D-Fructose:ATP), EC 2.7.1.1, 2.7.1.4
   ATP + D-Fructose => ADP + D-Fructose 6-phosphate + H+  (cytosol)
   Genes: g.1725.peg.1057

10. Ketohexokinase, EC 2.7.1.3
   ATP + D-Fructose => ADP + D-Fructose 1-phosphate + H+  (cytosol)
   Genes: g.1725.peg.2018

Genes: g.1725.peg.1820, g.1725.peg.2060, g.1725.peg.1057, g.1725.peg.2018, g.1725.peg.2034, g.1725.peg.320, g.1725.peg.451, g.1725.peg.2269, g.1725.peg.2080, g.1725.peg.393, g.1725.peg.122

Subsystem: Fructose and mannose metabolism